Cutibacterium_4 (cgj-tang/MAMBO_MCMC_run): Starch and sucrose metabolism
Organism: an organism or community that the file does not name
12 reactions and 11 genes.
The model file names no subsystems; reactions are grouped by the subsystem or pathway that their identifiers have in BiGG, VMH, KEGG or MetaCyc, so a group may be only a fragment of its pathway.

1. Maltose alpha-D-glucosylmutase, EC 5.4.99.16
   Maltose <-> TRHL  (cytosol_0)
   Genes: kb|g.2938.peg.1725

2. alpha,alpha-Trehalose:orthophosphate beta-D-glucosyltransferase, EC 2.4.1.64
   Phosphate + H+ + TRHL <-> D-Glucose + beta-D-Glucose 1-phosphate  (cytosol_0)
   Genes: (kb|g.2938.peg.311) and (kb|g.2938.peg.311)

3. Amylomaltase (maltotriose), EC 2.4.1.25, 2.4.1.8, 3.2.1.20
   Maltose + Amylotriose <-> D-Glucose + Maltotetraose  (cytosol_0)
   Genes: kb|g.2938.peg.123

4. Amylomaltase (maltotetraose), EC 2.4.1.25, 2.4.1.8, 3.2.1.20
   Maltose + Maltotetraose <-> D-Glucose + Maltopentaose  (cytosol_0)
   Genes: kb|g.2938.peg.123

5. Amylomaltase (maltopentaose), EC 2.4.1.25, 2.4.1.8, 3.2.1.20
   Maltose + Maltopentaose <-> D-Glucose + Maltohexaose  (cytosol_0)
   Genes: kb|g.2938.peg.123

6. Maltose:orthophosphate 1-beta-D-glucosyltransferase, EC 2.4.1.8
   Phosphate + H+ + Maltose <-> D-Glucose + beta-D-Glucose 1-phosphate  (cytosol_0)
   Genes: (kb|g.2938.peg.311) and (kb|g.2938.peg.311)

7. Sucrose:orthophosphate alpha-D-glucosyltransferase, EC 2.4.1.7
   Phosphate + H+ + Sucrose <-> D-Fructose + Glucose-1-phosphate  (cytosol_0)
   Genes: kb|g.2938.peg.1925

8. ATP:alpha-D-glucose-1-phosphate adenyltransferase, EC 2.7.7.27
   ATP + Glucose-1-phosphate <-> PPi + ADPglucose  (cytosol_0)
   Genes: (kb|g.2938.peg.1378) and unknown gene

9. 1,4-beta-D-Glucan glucohydrolase, EC 3.2.1.21, 3.2.1.74
   H2O + CELB -> 2 D-Glucose  (cytosol_0)
   Genes: kb|g.2938.peg.1217

10. beta-D-Glucoside glucohydrolase, EC 3.2.1.21
   H2O + CELB -> 2 beta-D-Glucose  (cytosol_0)
   Genes: kb|g.2938.peg.1217

11. Trehalose-6-phosphate phosphohydrolase, EC 3.1.3.12
   H2O + Trehalose 6-phosphate -> Phosphate + H+ + TRHL  (cytosol_0)
   Genes: kb|g.2938.peg.1595

12. alpha-D-Glucoside glucohydrolase, EC 3.2.1.20
   H2O + Maltose -> 2 D-Glucose  (cytosol_0)
   Genes: (kb|g.2938.peg.2313) or (kb|g.2938.peg.1551) or (kb|g.2938.peg.1738) or (kb|g.2938.peg.2237)